A KEGG organism pathway
Organism: Alcaligenes faecalis JQ135 (Prokaryotes > Bacteria > Betaproteobacteria > Alcaligenes)
Projected from a reference pathway through KEGG orthologs, so not all of it need apply to this organism.

Genes
  AFA_02390: molecular chaperone HtpG [K04079]
  AFA_05075: tRNA-Met [K14230]
  AFA_05080: tRNA-Met [K14230]
  AFA_06120: tRNA-Met [K14230]
  AFA_07020: tRNA-Met [K14230]
  AFA_13760: molecular chaperone DnaK [K04043]
  groL (AFA_14830): chaperonin GroEL [K04077; EC 5.6.1.7]
  AFA_03500: gamma-glutamylcyclotransferase [K07232; EC 4.3.2.7]

Name of this pathway: Integrated stress response (ISR) signaling pathway - Alcaligenes faecalis JQ135
KEGG pathway afq04156
Class: Cellular Processes > Cell growth and death
